map00910 in Lactiplantibacillus plantarum WCFS1
Subsystem of AU3 (SystemsBioinformatics/pub-data), a genome-scale metabolic model of Lactiplantibacillus plantarum WCFS1. It holds 6 reactions and 4 genes.

1. Glutamate dehydrogenase  NAD, EC 1.4.1.2, 1.4.1.3, 1.4.1.4
   H2O + L-Glutamate + NAD+ <-> 2-Oxoglutarate + H+ + NADH + Ammonium  (cytosol)
   Genes: lp_1169

2. Glutamate dehydrogenase (NADP), EC 1.4.1.13, 1.4.1.3, 1.4.1.4
   NADP+ + L-Glutamate + H2O <-> H+ + 2-Oxoglutarate + NADPH + Ammonium  (cytosol)
   Genes: lp_1169

3. FORAMD, EC 3.5.1.49
   Formamide + H2O -> Formate + Ammonium  (cytosol)
   Genes: lp_1148

4. Glutamine synthetase (uaaGgla), EC 6.3.1.2, 6.3.5.-
   ATP C10H12N5O13P3 + Undecaprenyl-diphospho-N-acetylmuramoyl-(N-acetylglucosamine)-L-alanyl-gamma-D-glutamyl-L-lysyl-D-alanyl-D-alanine + Ammonium -> H+ + Undecaprenyl-diphospho-N-acetylmuramoyl-(N-acetylglucosamine)-L-alanyl-D-isoglutaminyl-L-lysyl-D-alanyl-D-alanine + Phosphate + ADP C10H12N5O10P2  (cytosol)
   Genes: lp_1581

5. Glutamine synthetase, EC 6.3.1.2
   L-Glutamate + ATP C10H12N5O13P3 + Ammonium -> L-Glutamine + Phosphate + ADP C10H12N5O10P2 + H+  (cytosol)
   Genes: lp_1581

6. HCO3 equilibration reaction, EC 4.2.1.1
   H2O + CO2 <-> Bicarbonate + H+  (cytosol)
   Genes: lp_2736

Genes: lp_1169, lp_1148, lp_1581, lp_2736